Cardiolipin Biosynthesis CL(16:1(9Z)/22:5(7Z,10Z,13Z,16Z,19Z)/20:3(11Z,14Z,17Z)/20:4(5Z,8Z,11Z,14Z)) (SMP0211616)

Organism: Homo sapiens
Category: Metabolite Pathway / Metabolic

Description
Cardiolipin (CL) is an important component of the inner mitochondrial membrane where it constitutes about 20% of the total lipid composition. It is essential for the optimal function of numerous enzymes that are involved in mitochondrial energy metabolism (Wikipedia). Cardiolipin biosynthesis occurs mainly in the mitochondria, but there also exists an alternative synthesis route for CDP-diacylglycerol that takes place in the endoplasmic reticulum. This second route may supplement this pathway. All membrane-localized enzymes are coloured dark green in the image. First, dihydroxyacetone phosphate (or glycerone phosphate) from glycolysis is used by the cytosolic enzyme glycerol-3-phosphate dehydrogenase [NAD(+)] to synthesize sn-glycerol 3-phosphate. Second, the mitochondrial outer membrane enzyme glycerol-3-phosphate acyltransferase esterifies an acyl-group to the sn-1 position of sn-glycerol 3-phosphate to form 1-acyl-sn-glycerol 3-phosphate (lysophosphatidic acid or LPA). Third, the enzyme 1-acyl-sn-glycerol-3-phosphate acyltransferase converts LPA into phosphatidic acid (PA or 1,2-diacyl-sn-glycerol 3-phosphate) by esterifying an acyl-group to the sn-2 position of the glycerol backbone. PA is then transferred to the inner mitochondrial membrane to continue cardiolipin synthesis. Fourth, magnesium-dependent phosphatidate cytidylyltransferase catalyzes the conversion of PA into CDP-diacylglycerol. Fifth, CDP-diacylglycerol--glycerol-3-phosphate 3-phosphatidyltransferase synthesizes phosphatidylglycerophosphate (PGP). Sixth, phosphatidylglycerophosphatase and protein-tyrosine phosphatase dephosphorylates PGP to form phosphatidylglycerol (PG). Last, cardiolipin synthase catalyzes the synthesis of cardiolipin by transferring a phosphatidyl group from a second CDP-diacylglycerol to PG. It requires a divalent metal cation cofactor.

Proteins
Glycerol-3-phosphate dehydrogenase [NAD(+)], cytoplasmic (GPD1, P21695); 1-Acyl-sn-glycerol-3-phosphate acyltransferase epsilon (AGPAT5, Q9NUQ2); Phosphatidate cytidylyltransferase 2 (CDS2, O95674); CDP-diacylglycerol--glycerol-3-phosphate 3-phosphatidyltransferase, mitochondrial (PGS1, Q32NB8); Phosphatidylglycerophosphatase and protein-tyrosine phosphatase 1 (PTPMT1, Q8WUK0); Cardiolipin synthase (CRLS1, Q9UJA2); Glycerol-3-phosphate acyltransferase

Genes in the diagram
GPAM

Metabolites
CDP-DG(16:1(9Z)/22:5(7Z,10Z,13Z,16Z,19Z)); Clupanodonoyl-CoA; Coenzyme A; Cytidine monophosphate; Cytidine triphosphate; Dihydroxyacetone phosphate; Glycerol 3-phosphate; Hydrogen Ion; LysoPA(16:1(9Z)/0:0); NAD; NADH; PA(16:1(9Z)/22:5(7Z,10Z,13Z,16Z,19Z)); PG(16:0/16:0); PGP(16:1(9Z)/22:5(7Z,10Z,13Z,16Z,19Z)); Phosphate; Pyrophosphate; Water

Reactions among these elements
1. Dihydroxyacetone phosphate + NADH => Glycerol 3-phosphate + NAD; enzyme: Glycerol-3-phosphate dehydrogenase [NAD(+)], cytoplasmic (GPD1)
2. LysoPA(16:1(9Z)/0:0) + Clupanodonoyl-CoA => PA(16:1(9Z)/22:5(7Z,10Z,13Z,16Z,19Z)) + Coenzyme A; enzyme: 1-Acyl-sn-glycerol-3-phosphate acyltransferase epsilon (AGPAT5)
3. Cytidine triphosphate + PA(16:1(9Z)/22:5(7Z,10Z,13Z,16Z,19Z)) => Pyrophosphate + CDP-DG(16:1(9Z)/22:5(7Z,10Z,13Z,16Z,19Z)); enzyme: Phosphatidate cytidylyltransferase 2 (CDS2)
4. CDP-DG(16:1(9Z)/22:5(7Z,10Z,13Z,16Z,19Z)) + Glycerol 3-phosphate => PGP(16:1(9Z)/22:5(7Z,10Z,13Z,16Z,19Z)) + Cytidine monophosphate; enzyme: CDP-diacylglycerol--glycerol-3-phosphate 3-phosphatidyltransferase, mitochondrial (PGS1)

References
PMID 16678169, PMID 21173190, PMID 22409430, PMID 18238778, PMID 24549054, PMID 7772607, PMID 14702039, PMID 17974005